One subsystem of 426430.24 (emmamglass/PATHGENN), a genome-scale metabolic model of Staphylococcus aureus subsp. aureus str. Newman: 33 reactions and 43 genes.
The model file names no subsystems; reactions are grouped by the subsystem or pathway that their identifiers have in BiGG, VMH, KEGG or MetaCyc, so a group may be only a fragment of its pathway.
Gene identifiers with a prefix, such as aka:TKWG_11425, appear to be sequence matches in KEGG and can belong to other species.

1. HPROa, EC 1.5.1.2
   trans-4-Hydroxy-L-proline + NAD <=> 3-Hydroxy-L-1-pyrroline-5-carboxylate + NADH + 2 H+  (cytosol)
   Genes: aka:TKWG_11425 or sae:NWMN_1410 or fpla:A4U99_07255

2. L-hydroxyproline dehydrogenase (NADP), EC 1.5.1.2
   NADP + trans-4-Hydroxy-L-proline <=> NADPH + 2 H+ + 3-Hydroxy-L-1-pyrroline-5-carboxylate  (cytosol)
   Genes: aka:TKWG_11425 or sae:NWMN_1410 or fpla:A4U99_07255

3. Creatinine iminohydrolase, EC 3.5.4.1, 3.5.4.21
   Creatinine + H2O + H+ <=> N-Methylhydantoin + NH3  (cytosol)
   Genes: sfa:Sfla_2548

4. 4-Guanidinobutanamide amidohydrolase, EC 3.5.1.4
   4-Guanidinobutanamide + H2O => 4-Guanidinobutanoate + NH3  (cytosol)
   Genes: lagg:B0E33_10030 or vei:Veis_0353

5. Acetyl-Coa:Putrescine N-Acetyltransferase, EC 2.3.1.57
   Putrescine + Acetyl-CoA => N-Acetylputrescine + CoA + H+  (cytosol)
   Genes: bamn:BASU_0552 or bcu:BCAH820_3210 or osi:DLJ48_06215 or ssp:SSP1903 or tkr:C7K43_06980

6. ARGDC, EC 4.1.1.19
   L-Arginine + H+ <=> Agmatine + CO2  (cytosol)
   Genes: spor:SporoP33_09465

7. Creatinine amidohydrolase, EC 3.5.2.10
   Creatinine + H2O <=> Creatine  (cytosol)
   Genes: crs:FQB35_12790

8. N4-Acetylaminobutanal:NAD+ oxidoreductase, EC 1.2.1.3
   N4-Acetylaminobutanal + H2O + NAD <=> 4-Acetamidobutanoate + NADH + 2 H+  (cytosol)
   Genes: sam:MW1861 or sac:SACOL0154 or sau:SA1924

9. 4-Aminobutyraldehyde:NAD+ oxidoreductase, EC 1.2.1.3
   4-Aminobutanal + H2O + NADP <=> GABA + NADPH + 2 H+  (cytosol)
   Genes: sam:MW1861 or sac:SACOL0154 or sau:SA1924

10. 1-pyrroline dehydrogenase, EC 1.2.1.-, 1.2.1.19, 1.2.1.3
   H2O + NAD + 4-Aminobutanal <=> NADH + 2 H+ + GABA  (cytosol)
   Genes: sam:MW1861 or sac:SACOL0154 or sau:SA1924

11. Atp:L-Arginine Nomega-Phosphotransferase, EC 2.7.3.3
   ATP + L-Arginine <=> Phosphoarginine + ADP + H+  (cytosol)
   Genes: alp:LPB137_00180

12. L-Arginine,NADPH:oxygen oxidoreductase (nitric-oxide-forming), EC 1.14.13.39
   3 NADPH + 4 O2 + 2 L-Arginine + H+ => 2 NO + 4 H2O + 3 NADP + 2 Citrulline  (cytosol)
   Genes: toq:HCG51_05865

13. N-(omega)-Hydroxyarginine,NADPH:oxygen oxidoreductase(nitric-oxide-forming), EC 1.14.13.165, 1.14.13.39
   2 N-(omega)-Hydroxyarginine + NADPH + 2 O2 <=> 2 H2O + NADP + H+ + 2 Citrulline + 2 NO  (cytosol)
   Genes: toq:HCG51_05865

14. L-Arginine,Nadph:Oxygen Oxidoreductase (N-(Omega)-Hydroxyarginine-Forming), EC 1.14.13.39
   NADPH + O2 + L-Arginine + H+ => H2O + NADP + N-(omega)-Hydroxyarginine  (cytosol)
   Genes: toq:HCG51_05865

15. D-Aspartate:2-oxoglutarate aminotransferase, EC 2.6.1.21
   D-Aspartate + 4-Hydroxy-2-oxoglutarate <=> Oxaloacetate + 4-Hydroxy-L-glutamate  (cytosol)
   Genes: sac:SACOL1800

16. L-erythro-4-Hydroxyglutamate:NAD+ oxidoreductase, EC 1.5.1.12, 1.5.99.8
   4-Hydroxy-L-glutamate + NADH + 2 H+ <=> L-4-Hydroxyglutamatesemialdehyde + H2O + NAD  (cytosol)
   Genes: sau:SA2341 or let:O77CONTIG1_03057

17. ARGININE-DEIMINASE-RXN, EC 3.5.3.6
   H2O + L-Arginine => NH3 + Citrulline  (cytosol)
   Genes: sam:MW2556

18. L-erythro-4-Hydroxyglutamate:2-oxoglutarate aminotransferase, EC 2.6.1.1, 2.6.1.23
   (2S,4R)-2-amino-4-hydroxypentanedioate + 2-Oxoglutarate <=> (2R)-2-hydroxy-4-oxopentanedioate + L-Glutamate  (cytosol)
   Genes: tphg:FUT81_09625

19. Amino-Acid N-Acetyltransferase, EC 2.3.1.1
   Acetyl-CoA + L-Glutamate => N-Acetyl-L-glutamate + CoA + H+  (cytosol)
   Genes: haz:A9404_04690 or psuu:Psuf_024680 or sam:MW0157 or ade:Adeh_1022 or rhoz:GXP67_11135

20. 2-N-acetyl-L-ornithine:L-glutamate N-acetyltransferase, EC 2.3.1.35
   N-Acetylornithine + L-Glutamate <=> Ornithine + N-Acetyl-L-glutamate  (cytosol)
   Genes: sam:MW0157

21. L-Ornithine:2-oxo-acid aminotransferase, EC 2.6.1.13
   Ornithine + 2-Oxoglutarate <=> L-Glutamate5-semialdehyde + L-Glutamate  (cytosol)
   Genes: sae:NWMN_0129 or sau:SA0818

22. L-Glutamate 5-semialdehyde:NAD+ oxidoreductase, EC 1.2.1.88, 1.5.1.12
   H2O + NAD + L-Glutamate5-semialdehyde <=> NADH + L-Glutamate + 2 H+  (cytosol)
   Genes: sau:SA2341 or let:O77CONTIG1_03057

23. L-Ornithine Ammonia-Lyase (Cyclizing; L-Proline-Forming), EC 4.3.1.12
   Ornithine => L-Proline + NH3  (cytosol)
   Genes: car:cauri_1343

24. 1-pyrroline-5-carboxylate reductase, EC 1.5.1.2
   NADP + L-Proline <=> NADPH + 1-Pyrroline-5-carboxylate + 2 H+  (cytosol)
   Genes: aka:TKWG_11425 or sae:NWMN_1410 or fpla:A4U99_07255

25. 1-pyrroline-5-carboxylate reductase, EC 1.5.1.2
   NAD + L-Proline <=> NADH + 2 H+ + 1-Pyrroline-5-carboxylate  (cytosol)
   Genes: aka:TKWG_11425 or sae:NWMN_1410 or fpla:A4U99_07255

26. Proline Racemase, EC 5.1.1.4
   L-Proline => D-Proline  (cytosol)
   Genes: hdi:HDIA_0807

27. Carbamoyl-phosphate:L-ornithine carbamoyltransferase, EC 2.1.3.3
   Ornithine + Carbamoylphosphate => Phosphate + H+ + Citrulline  (cytosol)
   Genes: sam:MW2555 or sac:SACOL1181

28. ARGINASE-RXN, EC 3.5.3.1
   H2O + L-Arginine <=> Ornithine + Urea  (cytosol)
   Genes: sau:SA1968

29. Urea:carbon-dioxide ligase (ADP-forming), EC 6.3.4.6
   ATP + Urea + H2CO3 <=> ADP + Phosphate + H+ + Allophanate  (cytosol)
   Genes: thw:BMG03_12635

30. Urea-1-carboxylate amidohydrolase, EC 3.5.1.54
   Allophanate + H2O + 3 H+ => 2 CO2 + 2 NH3  (cytosol)
   Genes: psb:Psyr_2720 or ndp:E2C04_14660 or acb:A1S_1269 or rle:pRL100433

31. ACETYLGLUTKIN-RXN, EC 2.7.2.8
   ATP + N-Acetyl-L-glutamate <=> ADP + n-acetylglutamyl-phosphate  (cytosol)
   Genes: sau:SA0176

32. N-Acetyl-G-Glutamyl-Phosphate Reductase, Irreversible, Mitochondrial, EC 1.2.1.38
   n-acetylglutamyl-phosphate + NADPH + H+ <=> 2-Acetamido-5-oxopentanoate + NADP + Phosphate  (cytosol)
   Genes: sas:SAS0159

33. rxn05124, EC 1.4.3.-, 1.4.3.M3
   gamma-L-Glutamylputrescine + H2O + O2 => gamma-glutamyl-gamma-butyraldehyde + NH3 + H2O2  (cytosol)
   Genes: bac:BamMC406_5161

Genes: aka:TKWG_11425, sae:NWMN_1410, fpla:A4U99_07255, haz:A9404_04690, psuu:Psuf_024680, sam:MW0157, ade:Adeh_1022, rhoz:GXP67_11135, sfa:Sfla_2548, psb:Psyr_2720, ndp:E2C04_14660, acb:A1S_1269, rle:pRL100433, hdi:HDIA_0807, lagg:B0E33_10030, vei:Veis_0353, bamn:BASU_0552, bcu:BCAH820_3210, osi:DLJ48_06215, ssp:SSP1903, tkr:C7K43_06980, sae:NWMN_0129, sau:SA0818, spor:SporoP33_09465, crs:FQB35_12790, car:cauri_1343, sam:MW1861, sac:SACOL0154, sau:SA1924, sau:SA2341, let:O77CONTIG1_03057, alp:LPB137_00180, toq:HCG51_05865, sac:SACOL1800, sas:SAS0159, sam:MW2555, sac:SACOL1181, sam:MW2556, tphg:FUT81_09625, sau:SA0176, sau:SA1968, bac:BamMC406_5161, thw:BMG03_12635

Subsystem: Arginine and proline metabolism